A KEGG organism pathway
Organism: Pseudomonas berkeleyensis MSPm1
Genes are placed on KEGG's reference pathway by orthology. The organism may not use every step.
Only part of this genome's gene assignments is listed here.

Reactions
- Acetyl-CoA <=> Malonyl-CoA. ATP + Acetyl-CoA + HCO3- <=> ADP + Orthophosphate + Malonyl-CoA (R00742, EC 6.4.1.2). Catalysed by acetyl-CoA carboxylase, biotin carboxylase subunit: accC (HS968_21730).
- Succinate <=> Succinyl-CoA. ATP + Succinate + CoA <=> ADP + Orthophosphate + Succinyl-CoA (R00405, EC 6.2.1.5). Catalysed by succinyl-CoA synthetase alpha subunit: sucD (HS968_12745); succinyl-CoA synthetase beta subunit: sucC (HS968_12740).
- Acetate <=> Acetyl-CoA. ATP + Acetate + CoA <=> AMP + Diphosphate + Acetyl-CoA (R00235, EC 6.2.1.1). Catalysed by acetyl-CoA synthetase: acs (HS968_17565), acs (HS968_20845).
- Sulfate <=> Adenylyl sulfate. ATP + Sulfate <=> Diphosphate + Adenylyl sulfate (R00529, EC 2.7.7.4). Catalysed by sulfate adenylyltransferase subunit 2: cysD (HS968_21250).
- 2-Oxo-2,3-dihydrofuran-5-acetate <=> 3-Oxoadipate. 2-Oxo-2,3-dihydrofuran-5-acetate + H2O <=> 3-Oxoadipate (R02991, EC 3.1.1.24). Catalysed by 3-oxoadipate enol-lactonase: pcaD (HS968_04005).
- Nitrite <=> Nitrate. Nitrite + Acceptor + H2O <=> Nitrate + Reduced acceptor (R00798, EC 1.7.99.-). Catalysed by nitrate reductase (cytochrome): napA (HS968_16620).
- Glycolaldehyde <=> Glycolate. Glycolaldehyde + NAD+ + H2O <=> Glycolate + NADH + H+ (R01333, EC 1.2.1.21). Catalysed by lactaldehyde dehydrogenase / glycolaldehyde dehydrogenase: aldA (HS968_14640).
- Glycolate <=> Glyoxylate. Glycolate + Oxygen <=> Glyoxylate + Hydrogen peroxide (R00475, EC 1.1.3.15). Catalysed by glycolate dehydrogenase FAD-linked subunit: glcD (HS968_01035).
- Glycolate <=> Glyoxylate. Glycolate + Acceptor <=> Glyoxylate + Reduced acceptor (R00476, EC 1.1.99.14). Catalysed by glycolate dehydrogenase FAD-linked subunit: glcD.
- Pyruvate <=> Phosphoenolpyruvate. ATP + Pyruvate <=> ADP + Phosphoenolpyruvate (R00200, EC 2.7.1.40). Catalysed by pyruvate kinase: pyk (HS968_08225), pyk (HS968_15865).
- Pyruvate <=> Acetyl-CoA. Pyruvate + CoA + NAD+ <=> Acetyl-CoA + CO2 + NADH + H+ (R00209, EC 1.2.1.104). Catalysed by dihydrolipoyl dehydrogenase: lpdA (HS968_06460), lpdA (HS968_12735).
- 2-Oxoglutarate <=> Succinyl-CoA. 2-Oxoglutarate + CoA + NAD+ <=> Succinyl-CoA + CO2 + NADH + H+ (R08549, EC 1.2.1.105). Catalysed by dihydrolipoyl dehydrogenase: lpdA.
- 4-Maleylacetoacetate <=> 4-Fumarylacetoacetate (R03181, EC 5.2.1.2). Catalysed by maleylacetoacetate isomerase: maiA (HS968_10325).
- 4-Hydroxybenzoate <=> 4-Hydroxybenzoyl-CoA. 4-Hydroxybenzoyl-CoA + H2O <=> 4-Hydroxybenzoate + CoA (R01301, EC 3.1.2.23). Catalysed by 4-hydroxybenzoyl-CoA thioesterase: ybgC (HS968_07405).
- Formaldehyde <=> Formate. Formaldehyde + NAD+ + H2O <=> Formate + NADH + H+ (R00604, EC 1.2.1.46). Catalysed by glutathione-independent formaldehyde dehydrogenase: fdhA (HS968_23225).
- Urea <=> HCO3- + Ammonia. Urea + 2 H2O <=> HCO3- + 2 Ammonia (R13420, EC 3.5.1.5). Catalysed by urease subunit alpha: ureC (HS968_03870).
- O-Phospho-L-serine <=> L-Serine. O-Phospho-L-serine + H2O <=> L-Serine + Orthophosphate (R00582, EC 3.1.3.3). Catalysed by phosphoserine phosphatase: serB (HS968_03515).
- (S)-Lactaldehyde <=> (S)-Lactate. (S)-Lactaldehyde + NAD+ + H2O <=> (S)-Lactate + NADH + H+ (R01446, EC 1.2.1.22). Catalysed by lactaldehyde dehydrogenase / glycolaldehyde dehydrogenase: aldA.
- LL-2,6-Diaminoheptanedioate <=> meso-2,6-Diaminoheptanedioate (R02735, EC 5.1.1.7). Catalysed by diaminopimelate epimerase: dapF (HS968_01615).
- 2,3,4,5-Tetrahydrodipicolinate <=> (2S,4S)-4-Hydroxy-2,3,4,5-tetrahydrodipicolinate. 2,3,4,5-Tetrahydrodipicolinate + NAD+ + H2O <=> (2S,4S)-4-Hydroxy-2,3,4,5-tetrahydrodipicolinate + NADH + H+ (R04198, EC 1.17.1.8). Catalysed by 4-hydroxy-tetrahydrodipicolinate reductase: dapB (HS968_05510).
- 2,3,4,5-Tetrahydrodipicolinate <=> (2S,4S)-4-Hydroxy-2,3,4,5-tetrahydrodipicolinate. 2,3,4,5-Tetrahydrodipicolinate + NADP+ + H2O <=> (2S,4S)-4-Hydroxy-2,3,4,5-tetrahydrodipicolinate + NADPH + H+ (R04199, EC 1.17.1.8). Catalysed by 4-hydroxy-tetrahydrodipicolinate reductase: dapB.
- 2,3,4,5-Tetrahydrodipicolinate <=> N-Succinyl-2-L-amino-6-oxoheptanedioate. Succinyl-CoA + 2,3,4,5-Tetrahydrodipicolinate + H2O <=> CoA + N-Succinyl-2-L-amino-6-oxoheptanedioate (R04365, EC 2.3.1.117). Catalysed by 2,3,4,5-tetrahydropyridine-2,6-dicarboxylate N-succinyltransferase: dapD (HS968_08650).

Other genes on the map
- prpB (HS968_14465): methylisocitrate lyase [K03417; EC 4.1.3.30]
- fdx (HS968_20065): ferredoxin, 2Fe-2S [K04755]

The pathway described above: Microbial metabolism in diverse environments - Pseudomonas berkeleyensis MSPm1
KEGG pathway pber01120
Class: Pathway map
